# Sulfur cycle - Saccharopolyspora sp. ASAGF58
KEGG pathway sacg01320
Organism: Saccharopolyspora sp. ASAGF58 (Prokaryotes > Bacteria > Actinomycetota > Saccharopolyspora)
The steps and any description are KEGG's general ones. This genome's genes are matched to them by orthology.
Class: Pathway map

Assimilatory sulfate reduction, sulfate => H2S (module M00176, partly present):
1) Sulfate => Adenylyl sulfate. ATP + Sulfate <=> Diphosphate + Adenylyl sulfate (R00529, EC 2.7.7.4). Catalysed by sulfate adenylyltransferase subunit 1: FDZ84_19295; sulfate adenylyltransferase subunit 2: FDZ84_19300.
2) Adenylyl sulfate => 3'-Phosphoadenylyl sulfate. Reaction R00509. No gene is listed for this step.
3) 3'-Phosphoadenylyl sulfate => Sulfite. Thioredoxin + 3'-Phosphoadenylyl sulfate <=> Thioredoxin disulfide + Sulfite + Adenosine 3',5'-bisphosphate (R02021, EC 1.8.4.8). Catalysed by phosphoadenosine phosphosulfate reductase: FDZ84_19305.
4) Sulfite => Hydrogen sulfide. Hydrogen sulfide + 6 Oxidized ferredoxin + 3 H2O <=> Sulfite + 6 Reduced ferredoxin + 6 H+ (R00859, EC 1.8.7.1). Catalysed by sulfite reductase (ferredoxin): FDZ84_19315.

Further reactions:
  Hydrogen sulfide => L-Cysteine. O-Acetyl-L-serine + Hydrogen sulfide <=> L-Cysteine + Acetate (R00897, EC 2.5.1.47). Catalysed by cysteine synthase: FDZ84_22230.
